Pentose phosphate pathway in Gardnerella vaginalis 1500E
Subsystem of 698957.3 (emmamglass/Gardnerella_Pangenome), a genome-scale metabolic model of Gardnerella vaginalis 1500E. It holds 13 reactions and 16 genes.
The model file names no subsystems; reactions are grouped by the subsystem or pathway that their identifiers have in BiGG, VMH, KEGG or MetaCyc, so a group may be only a fragment of its pathway.
The model names genes by KEGG entries, such as phau:PH4a_17015. These are probably homologs, not this organism's own genes.

1. Ribokinase, EC 2.7.1.15
   ATP + D-Ribose ⇌ ribose-5-phosphate + ADP + H+  (cytosol)
   Genes: phau:PH4a_17015 or gvg:HMPREF0421_20202

2. 5-phosphoribose isomerase, EC 5.3.1.6
   ribose-5-phosphate ⇌ D-Ribulose5-phosphate  (cytosol)
   Genes: gva:HMPREF0424_0296

3. Phosphogluconate Dehydrogenase (Decarboxylating), EC 1.1.1.351, 1.1.1.44
   6-Phospho-D-gluconate + NADP ⇌ D-Ribulose5-phosphate + NADPH + CO2  (cytosol)
   Genes: snu:SPNA45_01674 or gva:HMPREF0424_0180

4. Erythrose-4-Phosphate Epimerase, EC 5.1.3.1
   D-Ribulose5-phosphate ⇌ D-Xylulose5-phosphate  (cytosol)
   Genes: gva:HMPREF0424_0803

5. Transketolase, EC 2.2.1.1
   D-Xylulose5-phosphate + alpha-D-Ribose 5-phosphate ⇌ Glyceraldehyde3-phosphate + Sedoheptulose7-phosphate  (cytosol)
   Genes: apv:Apar_0129 or gva:HMPREF0424_0902

6. D-Fructose 6-phosphate:D-glyceraldehyde-3-phosphate glycolaldehyde transferase, EC 2.2.1.1
   D-Xylulose5-phosphate + D-Erythrose4-phosphate ⇌ Glyceraldehyde3-phosphate + 6-O-phosphonato-beta-D-fructofuranose  (cytosol)
   Genes: apv:Apar_0129 or gva:HMPREF0424_0902

7. Transaldolase, EC 2.2.1.2
   Glyceraldehyde3-phosphate + Sedoheptulose7-phosphate ⇌ D-fructose-6-phosphate + D-Erythrose4-phosphate  (cytosol)
   Genes: gvg:HMPREF0421_20790

8. D-Xylulose 5-Phosphate D-Glyceraldehyde-3-Phosphate-Lyase (Adding Phosphate; Acetyl-Phosphate-Forming), EC 4.1.2.22, 4.1.2.9
   Phosphate + D-Xylulose5-phosphate → H2O + Glyceraldehyde3-phosphate + Acetylphosphate  (cytosol)
   Genes: gvg:HMPREF0421_20576

9. 5-phosphoribose pyrophosphorylase, EC 2.7.6.1
   ATP + ribose-5-phosphate ⇌ AMP + H+ + PRPP  (cytosol)
   Genes: gva:HMPREF0424_1015 or gva:HMPREF0424_1175

10. Deoxyribokinase, EC 2.7.1.15
   deoxyribose-5-phosphate + ADP + H+ ⇌ Thyminose + ATP  (cytosol)
   Genes: phau:PH4a_17015 or gvg:HMPREF0421_20202

11. Phosphoglucomutase, EC 5.4.2.2, 5.4.2.7
   Ribose 1-phosphate ⇌ alpha-D-Ribose 5-phosphate  (cytosol)
   Genes: gva:HMPREF0424_0298 or salx:SALLE_v1c03860

12. 6-phosphoglucose dehydrogenase, EC 1.1.1.49
   NADP + beta-D-Glucose 6-phosphate ⇌ 6-phospho-D-glucono-1-5-lactone + NADPH + H+  (cytosol)
   Genes: gva:HMPREF0424_0185

13. 6-Phosphogluconolactonase, EC 3.1.1.31
   H2O + 6-phospho-D-glucono-1-5-lactone ⇌ H+ + 6-Phospho-D-gluconate  (cytosol)
   Genes: gva:HMPREF0424_0183

Genes: phau:PH4a_17015, gvg:HMPREF0421_20202, apv:Apar_0129, gva:HMPREF0424_0902, gvg:HMPREF0421_20790, snu:SPNA45_01674, gva:HMPREF0424_0180, gva:HMPREF0424_0296, gva:HMPREF0424_0803, gva:HMPREF0424_1015, gva:HMPREF0424_1175, gva:HMPREF0424_0298, salx:SALLE_v1c03860, gva:HMPREF0424_0185, gva:HMPREF0424_0183, gvg:HMPREF0421_20576